One subsystem of Gut microbiome atlas model msp_0935, a genome-scale metabolic model of Peptostreptococcus anaerobius (metagenomic species pangenome msp_0935): 3 reactions.
The model file names no subsystems; reactions are grouped by the subsystem or pathway that their identifiers have in BiGG, VMH, KEGG or MetaCyc, so a group may be only a fragment of its pathway.

1. L-Glutamate racemase, EC 5.1.1.3
   L-Glutamate ⇌ D-Glutamate  (cytosol)

2. UDP-N-acetylmuramoyl-L-alanine:D-glutamate ligase(ADP-forming), EC 6.3.2.9
   ATP + D-Glutamate + UDP-N-acetylmuramoyl-L-alanine → ADP + Phosphate + H+ + UDP-N-acetylmuramoyl-L-alanyl-D-glutamate  (cytosol)

3. UDP-N-acetylmuramate:L-alanine ligase (ADP-forming), EC 6.3.2.8
   ATP + L-Alanine + UDP-MurNAc → ADP + Phosphate + H+ + UDP-N-acetylmuramoyl-L-alanine  (cytosol)

Subsystem: D-Glutamine and D-glutamate metabolism